Streptomycin biosynthesis in Eggerthella lenta
Subsystem of 84112.0 (lanl/friendlyNets), a genome-scale metabolic model of Eggerthella lenta. It holds 4 reactions and 5 genes.
The model file names no subsystems; reactions are grouped by the subsystem or pathway that their identifiers have in BiGG, VMH, KEGG or MetaCyc, so a group may be only a fragment of its pathway.

- Glucose-1-phosphate + TTP → PPi + dTDPglucose in the cytosol. dTTP:alpha-D-glucose-1-phosphate thymidylyltransferase (EC 2.7.7.24), encoded by BDF40936.1 or BDF40636.1.
- dTDPglucose → H2O + dTDP-4-oxo-6-deoxy-D-glucose in the cytosol. dTDPglucose 4,6-hydro-lyase (EC 4.2.1.46), encoded by BDF40938.1.
- dTDP-4-oxo-6-deoxy-D-glucose ⇌ dTDP-4-oxo-L-rhamnose in the cytosol. dTDP-4-dehydro-6-deoxy-D-glucose 3,5-epimerase (EC 5.1.3.13), encoded by BDF40939.1.
- dTDP-rhamnose + NADP ⇌ NADPH + H+ + dTDP-4-oxo-L-rhamnose in the cytosol. dTDP-6-deoxy-L-mannose:NADP+ 4-oxidoreductase (EC 1.1.1.133), encoded by BDF40937.1.